47678.0 (lanl/friendlyNets): Ubiquinone and other terpenoid-quinone biosynthesis
Organism: Bacteroides caccae
12 reactions and 11 genes.
The model file names no subsystems; reactions are grouped by the subsystem or pathway that their identifiers have in BiGG, VMH, KEGG or MetaCyc, so a group may be only a fragment of its pathway.

reaction | equation | compartment | EC | gene rule | PMID
rxn00527_c0: L-Tyrosine:2-oxoglutarate aminotransferase | 2-Oxoglutarate + L-Tyrosine <=> L-Glutamate + p-hydroxyphenylpyruvate | cytosol | 2.6.1.1, 2.6.1.5, 2.6.1.57 | QQT77843.1 or QQT77843.1 or QQT77843.1 or QQT76845.1 or QQT78821.1 or (QQT78197.1 and QQT77192.1) | -
rxn01258_c0: Chorismate hydroxymutase | Chorismate <=> Isochorismate | cytosol | 5.4.4.2, 5.4.99.6 | QQT79897.1 or QQT79897.1 | -
rxn11702_c0: 2-succinyl-5-enolpyruvyl-6-hydroxy-3-cyclohexene-1-carboxylate synthase | Isochorismate + 2-Oxoglutarate + H+ => 2-Succinyl-5-enolpyruvyl-6-hydroxy-3-cyclohexene-1-carboxylate + CO2 | cytosol | 2.2.1.9 | QQT77270.1 | -
rxn11703_c0: 2-succinyl-6-hydroxy-2,4-cyclohexadiene-1-carboxylate synthase | 2-Succinyl-5-enolpyruvyl-6-hydroxy-3-cyclohexene-1-carboxylate => Pyruvate + SHCHC | cytosol | 4.2.99.20 | - | -
rxn02832_c0: (1R,6R)-6-hydroxy-2-succinylcyclohexa-2,4-diene-1-carboxylate hydrolyase (2-succinylbenzoate-forming) | SHCHC => H2O + Succinylbenzoate | cytosol | 4.2.1.113 | QQT77268.1 | -
rxn02831_c0: O-Succinylbenzoate:CoA ligase (AMP-forming) | Succinylbenzoate + ATP + CoA => PPi + AMP + H+ + Succinylbenzoyl-CoA | cytosol | 6.2.1.26 | QQT77267.1 | -
rxn05024_c0: 4-(2-carboxyphenyl)-4-oxobutanoyl-CoA dehydratase (cyclizing) | H+ + Succinylbenzoyl-CoA => 1,4-Dihydroxy-2-naphthoyl-CoA + H2O | cytosol | 4.1.3.36 | QQT77269.1 | -
rxn00966_c0: chorismate pyruvate-lyase (4-hydroxybenzoate-forming) | Chorismate => 4-Hydroxybenzoate + Pyruvate | cytosol | 4.1.3.40 | - | -
rxn03893_c0: all-trans-octaprenyl-diphosphate:4-hydroxybenzoate 3-octaprenyltransferase | 4-Hydroxybenzoate + Farnesylfarnesylgeraniol => 3-Octaprenyl-4-hydroxybenzoate + PPi + H+ | cytosol | 2.5.1.-, 2.5.1.39 | - | -
rxn03396_c0: rxn03396 | 2-Octaprenyl-6-methoxyphenol + NADPH + O2 => H2O + NADP + H+ + 2-Octaprenyl-6-methoxy-1,4-benzoquinone | cytosol | 1.14.13.- | - | -
rxn03397_c0 | 2-Octaprenyl-6-methoxy-1,4-benzoquinone + S-Adenosyl-L-methionine => 2-Octaprenyl-3-methyl-6-methoxy-1,4-benzoquinone + S-Adenosyl-homocysteine + H+ | cytosol | 2.1.1.201 | QQT77653.1 | -
rxn04139_c0: 2-Octaprenyl-3-methyl-6-methoxy-1,4-benzoquinone ,NADPH2:oxygen oxidoreductase | NADPH + O2 + H+ + 2-Octaprenyl-3-methyl-6-methoxy-1,4-benzoquinone => 2-Octaprenyl-3-methyl-5-hydroxy-6-methoxy-1,4-benzoquinone + H2O + NADP | cytosol | 1.14.13.- | - | -